CH (cumbof/muODE): thiamine salvage IV (yeast)
Organism: an organism or community that the file does not name
6 reactions and 4 genes.

1. ATP:4-amino-5-hydroxymethyl-2-methylpyrimidine 5-phosphotransferase, EC 2.7.1.49
   ATP + Toxopyrimidine => H+ + ADP + 4-Amino-5-phosphomethyl-2-methylpyrimidine  (cytosol)
   Genes: CP036523_1_1059

2. ATP:4-amino-2-methyl-5-phosphomethylpyrimidine phosphotransferase, EC 2.7.4.7
   H+ + ATP + 4-Amino-5-phosphomethyl-2-methylpyrimidine <=> ADP + 4-Amino-2-methyl-5-diphosphomethylpyrimidine  (cytosol)
   Genes: CP036523_1_1059

3. 2-methyl-4-amino-5-hydroxymethylpyrimidine-diphosphate:4-methyl-5-(2-phosphoethyl)-thiazole 2-methyl-4-aminopyridine-5-methenyltransferase, EC 2.5.1.3
   4-Methyl-5--2-phosphoethyl-thiazole + 4-Amino-2-methyl-5-diphosphomethylpyrimidine => PPi + Thiamine phosphate  (cytosol)
   Genes: CP036523_1_1058

4. thiamin monophosphate phosphohydrolase, EC 3.1.3.100
   H2O + Thiamine phosphate => Phosphate + Thiamin  (cytosol)
   Genes: CP036523_1_781

5. thiamine-phosphate diphosphorylase, EC 2.5.1.3
   H+ + 4-Amino-2-methyl-5-diphosphomethylpyrimidine + 2-(2-Carboxy-4-methylthiazol-5-yl)ethyl phosphate => PPi + CO2 + Thiamine phosphate  (cytosol)
   Genes: CP036523_1_1058

6. ATP:4-methyl-5-(2-hydroxyethyl)-thiazole 2-phosphotransferase, EC 2.7.1.50
   ATP + 4-Methyl-5--2-hydroxyethyl-thiazole => H+ + ADP + 4-Methyl-5--2-phosphoethyl-thiazole  (cytosol)
   Genes: CP036523_1_1057

Genes: CP036523_1_781, CP036523_1_1058, CP036523_1_1059, CP036523_1_1057